One subsystem of AGORA2 Escherichia coli Nissle 1917, a genome-scale metabolic model of Escherichia coli Nissle 1917, version 2.01: 3 reactions and 2 genes.

reaction | equation | compartment | EC | gene rule | PMID
3-oxoadipyl-CoA thiolase | CoA + 3-Oxoadipyl-CoA -> Acetyl-CoA + Succinyl-CoA | cytosol | 2.3.1.174 | - | -
1,2-dihydrodihydroxybenzoate dehydrogenase | cis-1,2-dihydroxycyclohexa-3,5-diene-1-carboxylate + NAD+ -> Catechol + CO2 + H+ + NADH | cytosol | 1.3.1.25 | WP_000347672.1 | -
benzoylformate carboxy-lyase | Benzoylformate + H+ <-> Benzaldehyde + CO2 | cytosol | - | ECOLIN_RS10030 | -

Genes: WP_000347672.1, ECOLIN_RS10030

Subsystem: Benzoate degradation